One subsystem of Path2Models BMID000000141844, a genome-scale metabolic model of Thermovibrio ammonificans (strain DSM 15698 / JCM 12110 / HB-1): 8 reactions and 11 genes.
The model assigns no subsystems; reactions are grouped by the KEGG pathway of their KEGG reaction, so a group may be only a fragment of its pathway. Arrows are two-way because the pipeline did not curate directions.

1. Hydrogen selenide:NADP+ oxidoreductase, EC 1.8.1.2, 1.8.1.9
   2 H(+) + 3 H2O + 3 NADP(+) + hydrogen selenide <=> 5 H(+) + selenous acid + 3 NADPH  (intracellular)
   Genes: Theam_1474

2. R09367
   H(+) + selenous acid + 4 glutathione <=> glutathione disulfide(2-) + 3 H2O + selenodiglutathione(2-)  (intracellular)

3. ATP:selenide, water phosphotransferase, EC 2.7.9.3
   H2O + ATP + hydrogen selenide <=> H(+) + selenophosphate + AMP + phosphate  (intracellular)
   Genes: Theam_1633 or MetaCyc_GI3X_1678_MONOMER

4. selenophosphate:L-seryl-tRNASec selenium transferase, EC 2.9.1.1
   H(+) + phosphate + L-selenocysteinyl-tRNA(Sec) <=> selenophosphate + L-seryl-tRNA(Sec)  (intracellular)
   Genes: Theam_0746 or MetaCyc_GI3X_769_MONOMER

5. ATP:selenate adenylyltransferase, EC 2.7.7.4
   2 H(+) + selenic acid + ATP <=> 2 H(+) + diphosphate(3-) + adenosine 5'-phosphoselenate  (intracellular)
   Genes: Theam_0666 or MetaCyc_GI3X_685_MONOMER

6. Selenomethionine:tRNAMet ligase (AMP-forming), EC 6.1.1.10
   diphosphate(3-) + AMP + Sem-tRNA(Met) <=> L-selenomethionine + ATP + tRNA(Met)  (intracellular)
   Genes: Theam_1247

7. 5-methyltetrahydropteroyltri-L-glutamate:L-selenohomocysteine Se-methyltransferase, EC 2.1.1.13, 2.1.1.14
   5 H(+) + L-selenomethionine + tetrahydropteroyltri-L-glutamate(4-) <=> 5 H(+) + selenohomocysteine + 5-methyltetrahydropteroyltri-L-glutamate(4-)  (intracellular)
   Genes: Theam_0609 or Theam_1561 or MetaCyc_GI3X_1604_MONOMER

8. methaneselenol:NADP+ oxidoreductase, EC 1.8.1.9
   2 H2O + 2 NADP(+) + methylselenol <=> 2 H(+) + Methylselenic acid + 2 NADPH  (intracellular)
   Genes: Theam_1474

Subsystem: Selenocompound metabolism